Menaquinone and Phylloquinone Biosynthesis in Shigella flexneri 2a str. 2457T
Subsystem of Shigella_flexneri_2a_str._2457T_SEED_model (yw595/SEED), a genome-scale metabolic model of Shigella flexneri 2a str. 2457T. It holds 8 reactions and 8 genes.

reaction | equation | compartment | EC | gene rule | PMID
Chorismate hydroxymutase | Chorismate ⇌ Isochorismate | cytosol | 5.4.4.2 | peg.2125 | -
2-succinyl-5-enolpyruvyl-6-hydroxy-3-cyclohexene-1-carboxylate | 2-Oxoglutarate + H+ + Isochorismate → CO2 + 2-Succinyl-5-enolpyruvyl-6-hydroxy-3-cyclohexene-1-carboxylate | cytosol | 2.2.1.9 | peg.2124 | -
2-succinyl-6-hydroxy-2,4-cyclohexadiene-1-carboxylate synthase | 2-Succinyl-5-enolpyruvyl-6-hydroxy-3-cyclohexene-1-carboxylate → Pyruvate + SHCHC | cytosol | 4.2.99.20 | peg.2123 | -
O-succinylbenzoate-CoA synthase | SHCHC → H2O + Succinylbenzoate | cytosol | 4.2.1.- | peg.2121 | -
O-Succinylbenzoate:CoA ligase (AMP-forming) | ATP + CoA + H+ + Succinylbenzoate → PPi + AMP + Succinylbenzoyl-CoA | cytosol | 6.2.1.26 | peg.2120 | -
rxn05024 | H+ + Succinylbenzoyl-CoA → H2O + 1,4-Dihydroxy-2-naphthoyl-CoA | cytosol | 4.1.3.36 | peg.2122 | -
rxn04673 | 1-4-Dihydroxy-2-naphthoate + Phytyl diphosphate → CO2 + PPi + H+ + Demethylphylloquinone | cytosol | 2.5.1.- | peg.3206 | -
rxn04674 | S-Adenosyl-L-methionine + Demethylphylloquinone → S-Adenosyl-homocysteine + H+ + Vitamin K1 | cytosol | 2.1.1.- | peg.3299 | -